A KEGG organism pathway
Organism: Streptococcus pyogenes MGAS10394 (serotype M6) (Prokaryotes > Bacteria > Bacilli > Streptococcus)
Projected from a reference pathway through KEGG orthologs, so not all of it need apply to this organism.

## Reactions
  D-Tagatose 6-phosphate <=> D-Tagatose 1,6-bisphosphate. D-Tagatose 6-phosphate + ATP <=> D-Tagatose 1,6-bisphosphate + ADP (R03236, EC 2.7.1.11, 2.7.1.144). Catalysed by 6-phosphofructokinase 1: M6_Spy0976; tagatose 6-phosphate kinase: M6_Spy1645.
  D-Tagatose 1,6-bisphosphate <=> Glycerone phosphate + D-Glyceraldehyde 3-phosphate (R01069, EC 4.1.2.40). Catalysed by tagatose 1,6-diphosphate aldolase: M6_Spy1444, M6_Spy1644.
  D-Tagatose 6-phosphate <=> D-Tagatose 1,6-bisphosphate. CTP + D-Tagatose 6-phosphate <=> CDP + D-Tagatose 1,6-bisphosphate (R03237, EC 2.7.1.11). Catalysed by 6-phosphofructokinase 1: M6_Spy0976.
  D-Tagatose 6-phosphate <=> D-Tagatose 1,6-bisphosphate. UTP + D-Tagatose 6-phosphate <=> UDP + D-Tagatose 1,6-bisphosphate (R03238, EC 2.7.1.11). Catalysed by 6-phosphofructokinase 1: M6_Spy0976.
  D-Tagatose 6-phosphate <=> D-Tagatose 1,6-bisphosphate. ITP + D-Tagatose 6-phosphate <=> IDP + D-Tagatose 1,6-bisphosphate (R03239, EC 2.7.1.11). Catalysed by 6-phosphofructokinase 1: M6_Spy0976.
  Lactose => alpha-D-Glucose + D-Galactose. Lactose + H2O <=> alpha-D-Glucose + D-Galactose (R01678, EC 3.2.1.23). Catalysed by beta-galactosidase: M6_Spy1322.
  alpha-D-Glucose <=> alpha-D-Glucose 6-phosphate. ATP + alpha-D-Glucose <=> ADP + alpha-D-Glucose 6-phosphate (R01786, EC 2.7.1.2). Catalysed by glucokinase: M6_Spy1278.
  Lactose => Lactose 6'-phosphate. Protein N(pi)-phospho-L-histidine + Lactose <=> Protein histidine + Lactose 6'-phosphate (R04393, EC 2.7.1.207). Catalysed by lactose PTS system EIIA component: M6_Spy1643; lactose PTS system EIICB component: M6_Spy1642.
  Lactose 6'-phosphate => D-Galactose 6-phosphate. Lactose 6'-phosphate + H2O <=> beta-D-Glucose + D-Galactose 6-phosphate (R03256, EC 3.2.1.85). Catalysed by 6-phospho-beta-galactosidase: M6_Spy1641.
  D-Galactose 6-phosphate <=> D-Tagatose 6-phosphate (R03240, EC 5.3.1.26). Catalysed by galactose-6-phosphate isomerase: M6_Spy1446, M6_Spy1447, M6_Spy1646, M6_Spy1647.
  Galactan => D-Galactose. Galactan + H2O <=> D-Galactose + Galactan (R01105, EC 3.2.1.23). Catalysed by beta-galactosidase: M6_Spy1322.
  Sucrose => D-Glucose + D-Fructose. Sucrose + H2O <=> D-Fructose + D-Glucose (R00801, EC 3.2.1.26). Catalysed by beta-fructofuranosidase: M6_Spy1532.
  Raffinose => Melibiose. Raffinose + H2O <=> Melibiose + D-Fructose (R02410, EC 3.2.1.26). Catalysed by beta-fructofuranosidase: M6_Spy1532.
  Stachyose => D-Gal alpha 1->6D-Gal alpha 1->6D-Glucose. Stachyose + H2O <=> D-Gal alpha 1->6D-Gal alpha 1->6D-Glucose + D-Fructose (R03635, EC 3.2.1.26). Catalysed by beta-fructofuranosidase: M6_Spy1532.
  D-Glucose 1-phosphate <=> UDP-glucose. UTP + D-Glucose 1-phosphate <=> Diphosphate + UDP-glucose (R00289, EC 2.7.7.9). Catalysed by UTP--glucose-1-phosphate uridylyltransferase: M6_Spy0224, M6_Spy1871.
  D-Glucose 1-phosphate <=> alpha-D-Glucose 6-phosphate (R00959, EC 5.4.2.2). Catalysed by phosphoglucomutase: M6_Spy0927.
  N-Acetyl-D-galactosamine => N-Acetyl-D-galactosamine 6-phosphate. N-Acetyl-D-galactosamine + Protein N(pi)-phospho-L-histidine <=> N-Acetyl-D-galactosamine 6-phosphate + Protein histidine (R08366, EC 2.7.1.-). Catalysed by N-acetylgalactosamine PTS system EIIA component: M6_Spy0544; N-acetylgalactosamine PTS system EIIB component: M6_Spy0542; N-acetylgalactosamine PTS system EIIC component: M6_Spy0541; N-acetylgalactosamine PTS system EIID component: M6_Spy0540.
  D-Galactosamine 6-phosphate => D-Tagatose 6-phosphate. D-Galactosamine 6-phosphate + H2O <=> D-Tagatose 6-phosphate + Ammonia (R08365, EC 3.5.99.-). Catalysed by D-galactosamine 6-phosphate deaminase/isomerase: M6_Spy0565.
  D-Galactosamine => D-Galactosamine 6-phosphate. D-Galactosamine + Protein N(pi)-phospho-L-histidine <=> D-Galactosamine 6-phosphate + Protein histidine (R08367, EC 2.7.1.-). Catalysed by N-acetylgalactosamine PTS system EIIA component: M6_Spy0544.

This pathway is Galactose metabolism - Streptococcus pyogenes MGAS10394 (serotype M6).
KEGG pathway spa00052
Class: Metabolism > Carbohydrate metabolism
